One subsystem of KBase model GCF_000512915.1, a genome-scale metabolic model of Barnesiella viscericola DSM 18177: 5 reactions and 5 genes.
The model file names no subsystems; reactions are grouped by the subsystem or pathway that their identifiers have in BiGG, VMH, KEGG or MetaCyc, so a group may be only a fragment of its pathway.

reaction | equation | compartment | EC | gene rule | PMID
Cadmium-translocating P-type ATPase | H2O [cytosol] + ATP [cytosol] + Cd2+ [cytosol] -> ADP [cytosol] + Phosphate [cytosol] + H+ [cytosol] + Cd2+ [extracellular space] | several | 3.6.3.3, 3.6.3.46, 3.A.3.-.- | BARVI_RS09060 | -
iron (II) transport via ABC system | H2O [cytosol] + ATP [cytosol] + Fe2+ [extracellular space] -> ADP [cytosol] + Phosphate [cytosol] + H+ [cytosol] + Fe2+ [cytosol] | several | - | feoB [BARVI_RS00800] | -
zinc transport via ABC system | H2O [cytosol] + ATP [cytosol] + Zn2+ [extracellular space] -> ADP [cytosol] + Phosphate [cytosol] + Zn2+ [cytosol] + H+ [cytosol] | several | 3.A.1.15.-, 7.2.2.s | BARVI_RS09315 and BARVI_RS10815 and BARVI_RS10820 | -
ATP phosphohydrolase (ferric-ion-transporting) | H2O [cytosol] + ATP [cytosol] + fe3 [extracellular space] -> ADP [cytosol] + Phosphate [cytosol] + H+ [cytosol] + fe3 [cytosol] | several | 3.6.3.30, 7.2.2.e | - | -
Mercury (Hg+2) ABC transporter | H2O [cytosol] + ATP [cytosol] + Hg2+ [cytosol] -> ADP [cytosol] + Phosphate [cytosol] + H+ [cytosol] + Hg2+ [extracellular space] | several | - | BARVI_RS09060 | -

Subsystem: Inorganic Ion Transport and Metabolism